Skeletal Muscle ['T3(81438)'] (ACabbia/tissueModels-distance): COA SYNTHESIS
Organism: an organism or community that the file does not name
7 reactions and 9 genes.
The model file names no subsystems; reactions are grouped by the subsystem or pathway that their identifiers have in BiGG, VMH, KEGG or MetaCyc, so a group may be only a fragment of its pathway.

1. ATP:pantothenate 4-phosphotransferase Pantothenate and CoA biosynthesis EC:2.7.1.33, EC 2.7.1.34
   ATP(4-) + pantetheine → ADP(3-) + H+ + pantetheine 4'-phosphate(2-)  (mitochondrion)
   Genes: HGNC:15894 or HGNC:19365 or HGNC:19366 or HGNC:8598

2. N-[(R)-4-Phosphopantothenoyl]-L-cysteine carboxy-lyase Pantothenate and CoA biosynthesis EC:4.1.1.36
   N-[(R)-4-phosphonatopantothenoyl]-L-cysteinate(3-) + H+ ⇌ CO2 + pantetheine 4'-phosphate(2-)  (mitochondrion)
   Genes: HGNC:28107

3. N-((R)-Pantothenoyl)-L-cysteine carboxy-lyase Pantothenate and CoA biosynthesis EC:4.1.1.30
   N-[(R)-pantothenoyl]-L-cysteinate + H+ → CO2 + pantetheine  (cytoplasm)

4. ATP:pantothenate 4-phosphotransferase Pantothenate and CoA biosynthesis EC:2.7.1.33
   ATP(4-) + pantetheine ⇌ ADP(3-) + H+ + pantetheine 4'-phosphate(2-)  (cytoplasm)
   Genes: HGNC:15894 or HGNC:19365 or HGNC:19366 or HGNC:8598

5. Phosphopantetheine adenylyltransferase (EC 2.7.7.3)
   ATP(4-) + H+ + pantetheine 4'-phosphate(2-) → 3'-dephospho-CoA(2-) + diphosphate(3-)  (cytoplasm)
   Genes: HGNC:29932

6. Dephospho-CoA nucleotidohydrolase Pantothenate and CoA biosynthesis EC:3.6.1.9
   3'-dephospho-CoA(2-) + H2O ⇌ AMP(2-) + 2 H+ + pantetheine 4'-phosphate(2-)  (cytoplasm)
   Genes: HGNC:3356 or HGNC:3358

7. (R)-4-Phosphopantothenate:L-cysteine ligase EC:6.3.2.5
   (R)-4'-phosphonatopantothenate(3-) + CTP(4-) + L-cysteine → N-[(R)-4-phosphonatopantothenoyl]-L-cysteinate(3-) + CMP(2-) + H+ + diphosphate(3-)  (cytoplasm)
   Genes: HGNC:25686

Genes: HGNC:29932, HGNC:15894, HGNC:19365, HGNC:19366, HGNC:8598, HGNC:3356, HGNC:3358, HGNC:28107, HGNC:25686